Pentose and glucuronate interconversions in Ralstonia pickettii 12J
Subsystem of KBase model GCF_000020205.1, a genome-scale metabolic model of Ralstonia pickettii 12J. It holds 5 reactions and 5 genes.
The model file names no subsystems; reactions are grouped by the subsystem or pathway that their identifiers have in BiGG, VMH, KEGG or MetaCyc, so a group may be only a fragment of its pathway.

reaction | equation | compartment | EC | gene rule | PMID
D-xylose:NAD+ 1-oxidoreductase | NAD + Xylose ⇌ NADH + H+ + D-Xylonolactone | cytosol | 1.1.1.121, 1.1.1.175 | RPIC_RS20185 | -
D-Xylonolactone lactonohydrolase | H2O + D-Xylonolactone → H+ + D-Xylonate | cytosol | 3.1.1.68 | RPIC_RS20190 | -
D-Xylonate hydro-lyase | D-Xylonate → H2O + 2-Dehydro-3-deoxy-D-xylonate | cytosol | 4.2.1.82 | RPIC_RS20210 | -
UTP:alpha-D-glucose-1-phosphate uridylyltransferase | UTP + Glucose-1-phosphate ⇌ PPi + UDP-glucose | cytosol | 2.7.7.9 | RPIC_RS12040 | -
2,5-dioxopentanoate:NADP+ 5-oxidoreductase | H2O + NADP + 2,5-Dioxopentanoate → NADPH + 2-Oxoglutarate + 2 H+ | cytosol | 1.2.1.26, 1.2.1.3 | RPIC_RS22010 | -

Genes: RPIC_RS20185, RPIC_RS12040, RPIC_RS20210, RPIC_RS22010, RPIC_RS20190